EL (cumbof/muODE): BAI-PWY
Organism: an organism or community that the file does not name
18 reactions and 7 genes.

1. Cholate:CoA ligase (AMP-forming), EC 6.2.1.7
   ATP + CoA + Cholate => AMP + PPi + Choloyl-CoA  (cytosol)
   Genes: CP001726_1_3093

2. Chenodeoxycholate:CoA ligase (AMP-forming), EC 6.2.1.7
   ATP + CoA + Chenodiol => AMP + PPi + Chenodeoxycholoyl-CoA  (cytosol)
   Genes: CP001726_1_3093

3. 3alpha-Hydroxy-5beta-cholanate:NAD+ oxidoreductase, EC 1.1.1.52
   NAD + Lithocholate <=> H+ + NADH + 3-Oxo-5beta-cholanate  (cytosol)

4. 3alpha,7alpha-Dihydroxy-5beta-cholestanate:CoA ligase (AMP-forming), EC 6.2.1.7
   ATP + CoA + 3alpha,7alpha-Dihydroxy-5beta-cholestanate => AMP + PPi + 3alpha,7alpha-Dihydroxy-5beta-cholestanoyl-CoA  (cytosol)
   Genes: CP001726_1_3093

5. 3alpha,7alpha,12alpha-Trihydroxy-5beta-cholestanate:CoA ligase (AMP-forming), EC 6.2.1.7
   ATP + CoA + 3alpha,7alpha,12alpha-Trihydroxy-5beta-cholestanate => AMP + PPi + 3alpha,7alpha,12alpha-Trihydroxy-5beta-cholestanoyl-CoA  (cytosol)
   Genes: CP001726_1_3093

6. deoxycholoyl-CoA hydrolase, EC 2.8.3.25
   H2O + Deoxycholoyl-CoA => 2 H+ + CoA + Deoxycholate  (cytosol)
   Genes: CP001726_1_1829 or CP001726_1_2878 or CP001726_1_2881

7. 3alpha-hydroxycholanate dehydrogenase (NAD+) utilizing DCA
   NAD + Deoxycholate <=> H+ + NADH + (5beta,12alpha)-12-hydroxy-3-oxocholan-24-oate  (cytosol)

8. 3alpha,7alpha-dihydroxy-5beta-cholestanate:CoA ligase (AMP-forming), EC 6.2.1.7
   3 H+ + ATP + CoA + 3alpha,7alpha-Dihydroxy-5beta-cholestanate => AMP + PPi + (25R)-3alpha,7alpha-Dihydroxy-5beta-cholestanoyl-CoA  (cytosol)
   Genes: CP001726_1_3093

9. 3alpha,7alpha,12alpha-trihydroxy-5beta-cholestanoate:CoA ligase(AMP-forming), EC 6.2.1.7
   ATP + CoA + 3alpha,7alpha,12alpha-Trihydroxy-5beta-cholestanate => AMP + PPi + (25R)-3alpha,7alpha,12alpha-Trihydroxy-5beta-cholestan-26-oyl-CoA  (cytosol)
   Genes: CP001726_1_3093

10. 3alpha,7alpha,12alpha-Trihydroxy-5beta-cholestanate:CoA ligase (AMP-forming), EC 6.2.1.7
   3 H+ + ATP + CoA + 3alpha,7alpha,12alpha-Trihydroxy-5beta-cholestanate => AMP + PPi + (25S)-3alpha,7alpha,12alpha-Trihydroxy-5beta-cholestan-26-oyl-CoA  (cytosol)
   Genes: CP001726_1_3093

11. BAI3OXO-OXRED-RXN, EC 1.3.1.115
   NAD + 3-dehydrocholoyl-CoA => H+ + NADH + 3-dehydro-delta4-choloyl-CoA  (cytosol)
   Genes: CP001726_1_1859 or CP001726_1_359

12. 3,7,12-trioxo-5beta-cholanate dehydrogenase, EC 1.1.1.52
   NAD + Cholate <=> H+ + NADH + (5beta,7alpha,12alpha)-7,12-dihydroxy-3-oxocholan-24-oate  (cytosol)

13. 3-oxocholoyl-CoA 4-desaturase, EC 1.3.1.115
   NAD + 3-dehydrochenodeoxycholoyl-CoA <=> H+ + NADH + 7alpha-hydroxy-3-oxochol-4-en-24-oyl-CoA  (cytosol)
   Genes: CP001726_1_1859 or CP001726_1_359

14. 3-alpha hydroxysteroid dehydrogenase, NAD+ dependent, EC 1.1.1.52
   NAD [cytosol] + Cholate [extracellular space] <=> H+ [cytosol] + NADH [cytosol] + (5beta,7alpha,12alpha)-7,12-dihydroxy-3-oxocholan-24-oate [extracellular space]

15. bile acid CoA-transferase, EC 2.8.3.25
   H+ + Cholate + 12alpha-hydroxy-3-oxochol-4,6-dien-24-oyl-CoA => Choloyl-CoA + 12alpha-Hydroxy-3-oxochola-4,6-dienoate  (cytosol)
   Genes: CP001726_1_1829 or CP001726_1_2878 or CP001726_1_2881

16. 3-dehydro-bile acid Δ4,6-reductase, EC 1.3.1.116
   H+ + NADH + 12alpha-Hydroxy-3-oxochola-4,6-dienoate => NAD + 12-alpha-hydroxy-3 oxochol-4-enoate  (cytosol)
   Genes: CP001726_1_1859 or CP001726_1_2876

17. bile acid CoA-transferase, EC 2.8.3.25
   H+ + Chenodiol + 3-oxo-delta4,6-7-deoxy-chenodeoxycholoyl-CoA => Chenodeoxycholoyl-CoA + 3-oxochol-4,6-dienoate-c0  (cytosol)
   Genes: CP001726_1_1829 or CP001726_1_2878 or CP001726_1_2881

18. 3-dehydro-bile acid Δ4,6-reductase, EC 1.3.1.116
   H+ + NADH + 3-oxochol-4,6-dienoate-c0 => NAD + 3-oxochol-4-en-24-oate-c0  (cytosol)
   Genes: CP001726_1_1859 or CP001726_1_2876